One subsystem of Lactobacillus brevis strain SRCM101174 (Tjmoutinho/Lactobacillus), a genome-scale metabolic model of Levilactobacillus brevis: 107 reactions and 93 genes.
The model file names no subsystems; reactions are grouped by the subsystem or pathway that their identifiers have in BiGG, VMH, KEGG or MetaCyc, so a group may be only a fragment of its pathway.

reaction | equation | compartment | EC | gene rule | PMID
hydrogenase (ubiquinone-8: 2 protons) | 2 H+ [cytosol] + H2 [cytosol] + Ubiquinone-8 [cytosol] -> 2 H+ [extracellular] + Ubiquinol-8 [cytosol] | several | 1.18.99.1 | 1580__SBML_DOT~SBML_DOT__peg_._1719 | -
L-methionine R-oxide transport via ABC system | H2O [cytosol] + ATP [cytosol] + L-methionine R-oxide [extracellular] -> ADP [cytosol] + Phosphate [cytosol] + H+ [cytosol] + L-methionine R-oxide [cytosol] | several | - | 1580__SBML_DOT~SBML_DOT__peg_._2031 and 1580__SBML_DOT~SBML_DOT__peg_._2033 | -
Lead (Pb+2) ABC transporter | H2O [cytosol] + ATP [cytosol] + Pb [cytosol] -> ADP [cytosol] + Phosphate [cytosol] + H+ [cytosol] + Pb [extracellular] | several | - | 1580__SBML_DOT~SBML_DOT__peg_._272 or 1580__SBML_DOT~SBML_DOT__peg_._278 | -
glycine transport in/out via proton symport | Glycine [extracellular] + H+ [extracellular] <-> Glycine [cytosol] + H+ [cytosol] | several | 2.A.3.1.- | 1580__SBML_DOT~SBML_DOT__peg_._1010 or 1580__SBML_DOT~SBML_DOT__peg_._889 or 1580__SBML_DOT~SBML_DOT__peg_._890 | -
oligopeptide-transporting ATPase | H2O [cytosol] + ATP [cytosol] + L-alanylglycine [extracellular] -> ADP [cytosol] + Phosphate [cytosol] + H+ [cytosol] + L-alanylglycine [cytosol] | several | 3.6.3.23, 3.A.1.5.- | (1580__SBML_DOT~SBML_DOT__peg_._182 or 1580__SBML_DOT~SBML_DOT__peg_._1841) or (1580__SBML_DOT~SBML_DOT__peg_._180 or 1580__SBML_DOT~SBML_DOT__peg_._1843) or (1580__SBML_DOT~SBML_DOT__peg_._183 or 1580__SBML_DOT~SBML_DOT__peg_._1842) or (1580__SBML_DOT~SBML_DOT__peg_._12 or 1580__SBML_DOT~SBML_DOT__peg_._1453 or 1580__SBML_DOT~SBML_DOT__peg_._15 or 1580__SBML_DOT~SBML_DOT__peg_._179 or 1580__SBML_DOT~SBML_DOT__peg_._1845 or 1580__SBML_DOT~SBML_DOT__peg_._1846 or 1580__SBML_DOT~SBML_DOT__peg_._2020 or 1580__SBML_DOT~SBML_DOT__peg_._2036 or 1580__SBML_DOT~SBML_DOT__peg_._2271 or 1580__SBML_DOT~SBML_DOT__peg_._28 or 1580__SBML_DOT~SBML_DOT__peg_._63) | -
Dipeptide transport via ABC system (ala-thr) | H2O [cytosol] + ATP [cytosol] + ala-L-Thr-L [extracellular] -> ADP [cytosol] + Phosphate [cytosol] + H+ [cytosol] + ala-L-Thr-L [cytosol] | several | 3.A.1.5.- | (1580__SBML_DOT~SBML_DOT__peg_._182 or 1580__SBML_DOT~SBML_DOT__peg_._1841) or (1580__SBML_DOT~SBML_DOT__peg_._180 or 1580__SBML_DOT~SBML_DOT__peg_._1843) or (1580__SBML_DOT~SBML_DOT__peg_._183 or 1580__SBML_DOT~SBML_DOT__peg_._1842) or (1580__SBML_DOT~SBML_DOT__peg_._12 or 1580__SBML_DOT~SBML_DOT__peg_._1453 or 1580__SBML_DOT~SBML_DOT__peg_._15 or 1580__SBML_DOT~SBML_DOT__peg_._179 or 1580__SBML_DOT~SBML_DOT__peg_._1845 or 1580__SBML_DOT~SBML_DOT__peg_._1846 or 1580__SBML_DOT~SBML_DOT__peg_._2020 or 1580__SBML_DOT~SBML_DOT__peg_._2036 or 1580__SBML_DOT~SBML_DOT__peg_._2271 or 1580__SBML_DOT~SBML_DOT__peg_._28 or 1580__SBML_DOT~SBML_DOT__peg_._63) | -
Dipeptide transport via ABC system (ala-glu) | H2O [cytosol] + ATP [cytosol] + ala-L-glu-L [extracellular] -> ADP [cytosol] + Phosphate [cytosol] + H+ [cytosol] + ala-L-glu-L [cytosol] | several | 3.A.1.5.- | (1580__SBML_DOT~SBML_DOT__peg_._182 or 1580__SBML_DOT~SBML_DOT__peg_._1841) or (1580__SBML_DOT~SBML_DOT__peg_._180 or 1580__SBML_DOT~SBML_DOT__peg_._1843) or (1580__SBML_DOT~SBML_DOT__peg_._183 or 1580__SBML_DOT~SBML_DOT__peg_._1842) or (1580__SBML_DOT~SBML_DOT__peg_._12 or 1580__SBML_DOT~SBML_DOT__peg_._1453 or 1580__SBML_DOT~SBML_DOT__peg_._15 or 1580__SBML_DOT~SBML_DOT__peg_._179 or 1580__SBML_DOT~SBML_DOT__peg_._1845 or 1580__SBML_DOT~SBML_DOT__peg_._1846 or 1580__SBML_DOT~SBML_DOT__peg_._2020 or 1580__SBML_DOT~SBML_DOT__peg_._2036 or 1580__SBML_DOT~SBML_DOT__peg_._2271 or 1580__SBML_DOT~SBML_DOT__peg_._28 or 1580__SBML_DOT~SBML_DOT__peg_._63) | -
salicin transport via PEP:Pyr PTS | Phosphoenolpyruvate [cytosol] + Salicin [extracellular] <-> Pyruvate [cytosol] + Salicin-6P [cytosol] | several | - | 1580__SBML_DOT~SBML_DOT__peg_._1633 | -
D-glucosamine transport via PEP:Pyr PTS | Phosphoenolpyruvate [cytosol] + GLUM [extracellular] <-> Pyruvate [cytosol] + D-Glucosamine phosphate [cytosol] | several | - | 1580__SBML_DOT~SBML_DOT__peg_._1633 | -
D-fructose transport via PEP:Pyr PTS | Phosphoenolpyruvate [cytosol] + D-Fructose [extracellular] <-> Pyruvate [cytosol] + D-fructose-1-phosphate [cytosol] | several | - | 1580__SBML_DOT~SBML_DOT__peg_._1633 | -
mannitol transport via PEP:Pyr PTS | Phosphoenolpyruvate [cytosol] + D-Mannitol [extracellular] <-> Pyruvate [cytosol] + D-mannitol-1-phosphate [cytosol] | several | - | 1580__SBML_DOT~SBML_DOT__peg_._1633 | -
maltose transport via PEP:Pyr PTS | Phosphoenolpyruvate [cytosol] + Maltose [extracellular] <-> Pyruvate [cytosol] + maltose-6-phosphate [cytosol] | several | - | 1580__SBML_DOT~SBML_DOT__peg_._1633 | -
sucrose transport via PEP:Pyr PTS | Phosphoenolpyruvate [cytosol] + Sucrose [extracellular] <-> Pyruvate [cytosol] + 6-Phosphosucrose [cytosol] | several | - | 1580__SBML_DOT~SBML_DOT__peg_._1633 | -
Galactitol transport via PEP:Pyr PTS | Phosphoenolpyruvate [cytosol] + Dulcose [extracellular] <-> Pyruvate [cytosol] + Galactitol 1-phosphate [cytosol] | several | - | 1580__SBML_DOT~SBML_DOT__peg_._1633 | -
N-Acetyl-D-glucosamine transport via PEP:Pyr PTS | Phosphoenolpyruvate [cytosol] + N-Acetyl-D-glucosamine [extracellular] <-> Pyruvate [cytosol] + N-Acetyl-D-glucosamine 6-phosphate [cytosol] | several | - | 1580__SBML_DOT~SBML_DOT__peg_._1633 | -
arbutin transport via PEP:Pyr PTS | Phosphoenolpyruvate [cytosol] + Ursin [extracellular] <-> Pyruvate [cytosol] + Arbutin-6P [cytosol] | several | - | 1580__SBML_DOT~SBML_DOT__peg_._1633 | -
D-sorbitol transport via PEP:Pyr PTS | Phosphoenolpyruvate [cytosol] + Sorbitol [extracellular] <-> Pyruvate [cytosol] + Sorbitol 6-phosphate [cytosol] | several | - | 1580__SBML_DOT~SBML_DOT__peg_._1633 | -
D-mannose transport via PEP:Pyr PTS | Phosphoenolpyruvate [cytosol] + D-Mannose [extracellular] <-> Pyruvate [cytosol] + D-mannose-6-phosphate [cytosol] | several | - | 1580__SBML_DOT~SBML_DOT__peg_._564 or (1580__SBML_DOT~SBML_DOT__peg_._1633 and 1580__SBML_DOT~SBML_DOT__peg_._561 and 1580__SBML_DOT~SBML_DOT__peg_._562 and 1580__SBML_DOT~SBML_DOT__peg_._563) | -
D-glucose transport via PEP:Pyr PTS | D-Glucose [extracellular] + Phosphoenolpyruvate [cytosol] <-> Pyruvate [cytosol] + D-glucose-6-phosphate [cytosol] | several | - | 1580__SBML_DOT~SBML_DOT__peg_._1633 | -
trehalose transport via PEP:Pyr PTS | Phosphoenolpyruvate [cytosol] + TRHL [extracellular] <-> Pyruvate [cytosol] + Trehalose 6-phosphate [cytosol] | several | - | 1580__SBML_DOT~SBML_DOT__peg_._1633 | -
Cadmium-translocating P-type ATPase | H2O [cytosol] + ATP [cytosol] + Cd2+ [cytosol] -> ADP [cytosol] + Phosphate [cytosol] + H+ [cytosol] + Cd2+ [extracellular] | several | 3.6.3.3, 3.6.3.46, 3.A.3.-.- | 1580__SBML_DOT~SBML_DOT__peg_._272 or 1580__SBML_DOT~SBML_DOT__peg_._278 | -
H2Ot5 | H2O [cytosol] -> H2O [extracellular] | several | - | - | -
glycerol-3-phosphate transport in via proton symport | H+ [extracellular] + Glycerol-3-phosphate [extracellular] <-> H+ [cytosol] + Glycerol-3-phosphate [cytosol] | several | - | 1580__SBML_DOT~SBML_DOT__peg_._107 | -
L-arabinose transport via proton symport | H+ [extracellular] + L-Arabinose [extracellular] <-> H+ [cytosol] + L-Arabinose [cytosol] | several | - | 1580__SBML_DOT~SBML_DOT__peg_._1818 | -
oligopeptide-transporting ATPase | H2O [cytosol] + ATP [cytosol] + Cys-Gly [extracellular] -> ADP [cytosol] + Phosphate [cytosol] + H+ [cytosol] + Cys-Gly [cytosol] | several | 3.6.3.23, 3.A.1.5.- | (1580__SBML_DOT~SBML_DOT__peg_._182 or 1580__SBML_DOT~SBML_DOT__peg_._1841) or (1580__SBML_DOT~SBML_DOT__peg_._180 or 1580__SBML_DOT~SBML_DOT__peg_._1843) or (1580__SBML_DOT~SBML_DOT__peg_._183 or 1580__SBML_DOT~SBML_DOT__peg_._1842) or (1580__SBML_DOT~SBML_DOT__peg_._12 or 1580__SBML_DOT~SBML_DOT__peg_._1453 or 1580__SBML_DOT~SBML_DOT__peg_._15 or 1580__SBML_DOT~SBML_DOT__peg_._179 or 1580__SBML_DOT~SBML_DOT__peg_._1845 or 1580__SBML_DOT~SBML_DOT__peg_._1846 or 1580__SBML_DOT~SBML_DOT__peg_._2020 or 1580__SBML_DOT~SBML_DOT__peg_._2036 or 1580__SBML_DOT~SBML_DOT__peg_._2271 or 1580__SBML_DOT~SBML_DOT__peg_._28 or 1580__SBML_DOT~SBML_DOT__peg_._63) | -
D-gluconate transport via proton symport, reversible | H+ [extracellular] + GLCN [extracellular] <-> H+ [cytosol] + GLCN [cytosol] | several | - | 1580__SBML_DOT~SBML_DOT__peg_._1658 or 1580__SBML_DOT~SBML_DOT__peg_._1667 | -
Ammonia transport via diffusion | NH3 [extracellular] <-> NH3 [cytosol] | several | - | 1580__SBML_DOT~SBML_DOT__peg_._1219 | -
arginine/ornithine antiporter | L-Arginine [extracellular] + Ornithine [cytosol] <-> L-Arginine [cytosol] + Ornithine [extracellular] | several | - | 1580__SBML_DOT~SBML_DOT__peg_._1829 or 1580__SBML_DOT~SBML_DOT__peg_._2105 or 1580__SBML_DOT~SBML_DOT__peg_._2108 or 1580__SBML_DOT~SBML_DOT__peg_._2111 | -
nickel transport via ABC system | H2O [cytosol] + ATP [cytosol] + Ni2+ [extracellular] -> ADP [cytosol] + Phosphate [cytosol] + H+ [cytosol] + Ni2+ [cytosol] | several | 3.6.3.24, 7.2.2.i | 1580__SBML_DOT~SBML_DOT__peg_._1932 | -
NMN permease | Nicotinamide ribonucleotide [extracellular] <-> Nicotinamide ribonucleotide [cytosol] | several | - | 1580__SBML_DOT~SBML_DOT__peg_._1016 | -
oligopeptide-transporting ATPase | H2O [cytosol] + ATP [cytosol] + Gly-Met [extracellular] -> ADP [cytosol] + Phosphate [cytosol] + H+ [cytosol] + Gly-Met [cytosol] | several | 3.6.3.23, 3.A.1.5.- | (1580__SBML_DOT~SBML_DOT__peg_._182 or 1580__SBML_DOT~SBML_DOT__peg_._1841) or (1580__SBML_DOT~SBML_DOT__peg_._180 or 1580__SBML_DOT~SBML_DOT__peg_._1843) or (1580__SBML_DOT~SBML_DOT__peg_._183 or 1580__SBML_DOT~SBML_DOT__peg_._1842) or (1580__SBML_DOT~SBML_DOT__peg_._12 or 1580__SBML_DOT~SBML_DOT__peg_._1453 or 1580__SBML_DOT~SBML_DOT__peg_._15 or 1580__SBML_DOT~SBML_DOT__peg_._179 or 1580__SBML_DOT~SBML_DOT__peg_._1845 or 1580__SBML_DOT~SBML_DOT__peg_._1846 or 1580__SBML_DOT~SBML_DOT__peg_._2020 or 1580__SBML_DOT~SBML_DOT__peg_._2036 or 1580__SBML_DOT~SBML_DOT__peg_._2271 or 1580__SBML_DOT~SBML_DOT__peg_._28 or 1580__SBML_DOT~SBML_DOT__peg_._63) | -
phosphate-transporting ATPase | H2O [cytosol] + ATP [cytosol] + Phosphate [extracellular] <-> ADP [cytosol] + 2 Phosphate [cytosol] + H+ [cytosol] | several | 3.6.3.27, 3.A.1.7.-, 7.3.2.1 | (1580__SBML_DOT~SBML_DOT__peg_._1940 or 1580__SBML_DOT~SBML_DOT__peg_._641 or 1580__SBML_DOT~SBML_DOT__peg_._642) and (1580__SBML_DOT~SBML_DOT__peg_._1941 or 1580__SBML_DOT~SBML_DOT__peg_._640) and (1580__SBML_DOT~SBML_DOT__peg_._1942 or 1580__SBML_DOT~SBML_DOT__peg_._639) and (1580__SBML_DOT~SBML_DOT__peg_._1943 or 1580__SBML_DOT~SBML_DOT__peg_._638) | -
nonpolar-amino-acid-transporting ATPase | H2O [cytosol] + ATP [cytosol] + L-Methionine [extracellular] -> ADP [cytosol] + Phosphate [cytosol] + L-Methionine [cytosol] + H+ [cytosol] | several | 3.6.3.22 | 1580__SBML_DOT~SBML_DOT__peg_._2031 and 1580__SBML_DOT~SBML_DOT__peg_._2033 | -
cytochrome oxidase bo3 (ubiquinol-8: 2.5 protons) | 0.5 O2 [cytosol] + 2.5 H+ [cytosol] + Ubiquinol-8 [cytosol] -> H2O [cytosol] + 2.5 H+ [extracellular] + Ubiquinone-8 [cytosol] | several | - | 1580__SBML_DOT~SBML_DOT__peg_._1718 and 1580__SBML_DOT~SBML_DOT__peg_._1719 | -
Choline ABC transport | H2O [cytosol] + ATP [cytosol] + Choline sulfate [extracellular] -> ADP [cytosol] + Phosphate [cytosol] + H+ [cytosol] + Choline sulfate [cytosol] | several | - | 1580__SBML_DOT~SBML_DOT__peg_._301 | -
zinc transport via ABC system | H2O [cytosol] + ATP [cytosol] + Zn2+ [extracellular] -> ADP [cytosol] + Phosphate [cytosol] + Zn2+ [cytosol] + H+ [cytosol] | several | 3.A.1.15.-, 7.2.2.s | 1580__SBML_DOT~SBML_DOT__peg_._478 | -
choline transport via ABC system | H2O [cytosol] + ATP [cytosol] + Choline [extracellular] -> ADP [cytosol] + Phosphate [cytosol] + H+ [cytosol] + Choline [cytosol] | several | - | 1580__SBML_DOT~SBML_DOT__peg_._301 | -
oligopeptide-transporting ATPase | H2O [cytosol] + ATP [cytosol] + ala-L-asp-L [extracellular] -> ADP [cytosol] + Phosphate [cytosol] + H+ [cytosol] + ala-L-asp-L [cytosol] | several | 3.6.3.23, 3.A.1.5.- | (1580__SBML_DOT~SBML_DOT__peg_._182 or 1580__SBML_DOT~SBML_DOT__peg_._1841) or (1580__SBML_DOT~SBML_DOT__peg_._180 or 1580__SBML_DOT~SBML_DOT__peg_._1843) or (1580__SBML_DOT~SBML_DOT__peg_._183 or 1580__SBML_DOT~SBML_DOT__peg_._1842) or (1580__SBML_DOT~SBML_DOT__peg_._12 or 1580__SBML_DOT~SBML_DOT__peg_._1453 or 1580__SBML_DOT~SBML_DOT__peg_._15 or 1580__SBML_DOT~SBML_DOT__peg_._179 or 1580__SBML_DOT~SBML_DOT__peg_._1845 or 1580__SBML_DOT~SBML_DOT__peg_._1846 or 1580__SBML_DOT~SBML_DOT__peg_._2020 or 1580__SBML_DOT~SBML_DOT__peg_._2036 or 1580__SBML_DOT~SBML_DOT__peg_._2271 or 1580__SBML_DOT~SBML_DOT__peg_._28 or 1580__SBML_DOT~SBML_DOT__peg_._63) | -
2-dehydro-3-deoxy-D-gluconate transport via proton symport, reversible | H+ [extracellular] + 2-keto-3-deoxygluconate [extracellular] <-> H+ [cytosol] + 2-keto-3-deoxygluconate [cytosol] | several | - | 1580__SBML_DOT~SBML_DOT__peg_._336 | -
Gly-Phe ABC transporters | H2O [cytosol] + ATP [cytosol] + Gly-Phe [extracellular] -> ADP [cytosol] + Phosphate [cytosol] + H+ [cytosol] + Gly-Phe [cytosol] | several | 3.A.1.5.- | (1580__SBML_DOT~SBML_DOT__peg_._182 or 1580__SBML_DOT~SBML_DOT__peg_._1841) or (1580__SBML_DOT~SBML_DOT__peg_._180 or 1580__SBML_DOT~SBML_DOT__peg_._1843) or (1580__SBML_DOT~SBML_DOT__peg_._183 or 1580__SBML_DOT~SBML_DOT__peg_._1842) or (1580__SBML_DOT~SBML_DOT__peg_._12 or 1580__SBML_DOT~SBML_DOT__peg_._1453 or 1580__SBML_DOT~SBML_DOT__peg_._15 or 1580__SBML_DOT~SBML_DOT__peg_._179 or 1580__SBML_DOT~SBML_DOT__peg_._1845 or 1580__SBML_DOT~SBML_DOT__peg_._1846 or 1580__SBML_DOT~SBML_DOT__peg_._2020 or 1580__SBML_DOT~SBML_DOT__peg_._2036 or 1580__SBML_DOT~SBML_DOT__peg_._2271 or 1580__SBML_DOT~SBML_DOT__peg_._28 or 1580__SBML_DOT~SBML_DOT__peg_._63) | -
D-serine transport via proton symport | H+ [extracellular] + D-Serine [extracellular] <-> H+ [cytosol] + D-Serine [cytosol] | several | 2.A.3.1.- | 1580__SBML_DOT~SBML_DOT__peg_._1010 or 1580__SBML_DOT~SBML_DOT__peg_._889 or 1580__SBML_DOT~SBML_DOT__peg_._890 | -
4-aminobutyrate/glutamate antiport | L-Glutamate [extracellular] + GABA [cytosol] <-> L-Glutamate [cytosol] + GABA [extracellular] | several | - | 1580__SBML_DOT~SBML_DOT__peg_._82 or 1580__SBML_DOT~SBML_DOT__peg_._83 | -
GLUt2 | L-Glutamate [extracellular] + H+ [extracellular] <-> L-Glutamate [cytosol] + H+ [cytosol] | several | - | 1580__SBML_DOT~SBML_DOT__peg_._88 | -
SERt2 | L-Serine [extracellular] + H+ [extracellular] <-> L-Serine [cytosol] + H+ [cytosol] | several | 2.A.42.-.- | 1580__SBML_DOT~SBML_DOT__peg_._1010 or 1580__SBML_DOT~SBML_DOT__peg_._889 or 1580__SBML_DOT~SBML_DOT__peg_._890 | -
D-xylose transport in via proton symport | H+ [extracellular] + Xylose [extracellular] <-> H+ [cytosol] + Xylose [cytosol] | several | - | 1580__SBML_DOT~SBML_DOT__peg_._1818 or (1580__SBML_DOT~SBML_DOT__peg_._21 or 1580__SBML_DOT~SBML_DOT__peg_._2268 or 1580__SBML_DOT~SBML_DOT__peg_._2397 or 1580__SBML_DOT~SBML_DOT__peg_._292 or 1580__SBML_DOT~SBML_DOT__peg_._469) or (1580__SBML_DOT~SBML_DOT__peg_._191 or 1580__SBML_DOT~SBML_DOT__peg_._2293) | -
D-methionine transport via ABC system | H2O [cytosol] + ATP [cytosol] + D-Methionine [extracellular] -> ADP [cytosol] + Phosphate [cytosol] + H+ [cytosol] + D-Methionine [cytosol] | several | 7.4.2.j | 1580__SBML_DOT~SBML_DOT__peg_._2031 and 1580__SBML_DOT~SBML_DOT__peg_._2033 | -
Aspartate-H+ symport | L-Aspartate [extracellular] + H+ [extracellular] <-> L-Aspartate [cytosol] + H+ [cytosol] | several | - | 1580__SBML_DOT~SBML_DOT__peg_._88 | -
Butyro-betaine ABC transport | H2O [cytosol] + ATP [cytosol] + Butyro-betaine [extracellular] -> ADP [cytosol] + Phosphate [cytosol] + H+ [cytosol] + Butyro-betaine [cytosol] | several | - | 1580__SBML_DOT~SBML_DOT__peg_._260 and 1580__SBML_DOT~SBML_DOT__peg_._261 and 1580__SBML_DOT~SBML_DOT__peg_._261 | -
Gly-Cys ABC transporters | H2O [cytosol] + ATP [cytosol] + Gly-Cys [extracellular] -> ADP [cytosol] + Phosphate [cytosol] + H+ [cytosol] + Gly-Cys [cytosol] | several | 3.A.1.5.- | (1580__SBML_DOT~SBML_DOT__peg_._182 or 1580__SBML_DOT~SBML_DOT__peg_._1841) or (1580__SBML_DOT~SBML_DOT__peg_._180 or 1580__SBML_DOT~SBML_DOT__peg_._1843) or (1580__SBML_DOT~SBML_DOT__peg_._183 or 1580__SBML_DOT~SBML_DOT__peg_._1842) or (1580__SBML_DOT~SBML_DOT__peg_._12 or 1580__SBML_DOT~SBML_DOT__peg_._1453 or 1580__SBML_DOT~SBML_DOT__peg_._15 or 1580__SBML_DOT~SBML_DOT__peg_._179 or 1580__SBML_DOT~SBML_DOT__peg_._1845 or 1580__SBML_DOT~SBML_DOT__peg_._1846 or 1580__SBML_DOT~SBML_DOT__peg_._2020 or 1580__SBML_DOT~SBML_DOT__peg_._2036 or 1580__SBML_DOT~SBML_DOT__peg_._2271 or 1580__SBML_DOT~SBML_DOT__peg_._28 or 1580__SBML_DOT~SBML_DOT__peg_._63) | -
Xanthine ion-coupled transport | H+ [extracellular] + XAN [extracellular] <-> H+ [cytosol] + XAN [cytosol] | several | 2.A.40.-.- | 1580__SBML_DOT~SBML_DOT__peg_._1018 or 1580__SBML_DOT~SBML_DOT__peg_._1916 | -
oligopeptide-transporting ATPase | H2O [cytosol] + ATP [cytosol] + Gly-Gln [extracellular] -> ADP [cytosol] + Phosphate [cytosol] + H+ [cytosol] + Gly-Gln [cytosol] | several | 3.6.3.23, 3.A.1.5.- | (1580__SBML_DOT~SBML_DOT__peg_._182 or 1580__SBML_DOT~SBML_DOT__peg_._1841) or (1580__SBML_DOT~SBML_DOT__peg_._180 or 1580__SBML_DOT~SBML_DOT__peg_._1843) or (1580__SBML_DOT~SBML_DOT__peg_._183 or 1580__SBML_DOT~SBML_DOT__peg_._1842) or (1580__SBML_DOT~SBML_DOT__peg_._12 or 1580__SBML_DOT~SBML_DOT__peg_._1453 or 1580__SBML_DOT~SBML_DOT__peg_._15 or 1580__SBML_DOT~SBML_DOT__peg_._179 or 1580__SBML_DOT~SBML_DOT__peg_._1845 or 1580__SBML_DOT~SBML_DOT__peg_._1846 or 1580__SBML_DOT~SBML_DOT__peg_._2020 or 1580__SBML_DOT~SBML_DOT__peg_._2036 or 1580__SBML_DOT~SBML_DOT__peg_._2271 or 1580__SBML_DOT~SBML_DOT__peg_._28 or 1580__SBML_DOT~SBML_DOT__peg_._63) | -
allantoin transport in via proton symport | H+ [extracellular] + Allantoin [extracellular] <-> H+ [cytosol] + Allantoin [cytosol] | several | - | 1580__SBML_DOT~SBML_DOT__peg_._2344 or 1580__SBML_DOT~SBML_DOT__peg_._426 | -
riboflavin transport in via proton symport | H+ [extracellular] + Riboflavin [extracellular] <-> H+ [cytosol] + Riboflavin [cytosol] | several | - | 1580__SBML_DOT~SBML_DOT__peg_._1295 | -
D-alanine transport via proton symport | H+ [extracellular] + D-Alanine [extracellular] <-> H+ [cytosol] + D-Alanine [cytosol] | several | 2.A.3.1.- | (1580__SBML_DOT~SBML_DOT__peg_._1010 or 1580__SBML_DOT~SBML_DOT__peg_._889 or 1580__SBML_DOT~SBML_DOT__peg_._890) or (1580__SBML_DOT~SBML_DOT__peg_._1010 or 1580__SBML_DOT~SBML_DOT__peg_._889 or 1580__SBML_DOT~SBML_DOT__peg_._890) | -
D-galactose transport in via proton symport | H+ [extracellular] + Galactose [extracellular] <-> H+ [cytosol] + Galactose [cytosol] | several | - | 1580__SBML_DOT~SBML_DOT__peg_._1818 or 1580__SBML_DOT~SBML_DOT__peg_._1669 | -
cytosine transport in via proton symport | H+ [extracellular] + Cytosine [extracellular] <-> H+ [cytosol] + Cytosine [cytosol] | several | - | 1580__SBML_DOT~SBML_DOT__peg_._2344 or 1580__SBML_DOT~SBML_DOT__peg_._426 | -
Thiamine transporter | H+ [extracellular] + Thiamin [extracellular] <-> H+ [cytosol] + Thiamin [cytosol] | several | - | 1580__SBML_DOT~SBML_DOT__peg_._2344 or 1580__SBML_DOT~SBML_DOT__peg_._426 | -
L-lysine reversible transport via proton symport | L-Lysine [extracellular] + H+ [extracellular] <-> L-Lysine [cytosol] + H+ [cytosol] | several | - | 1580__SBML_DOT~SBML_DOT__peg_._1787 | -
Glycine betaine transport via ABC system | H2O [cytosol] + ATP [cytosol] + BET [extracellular] -> ADP [cytosol] + Phosphate [cytosol] + H+ [cytosol] + BET [cytosol] | several | 3.A.1.12.- | (1580__SBML_DOT~SBML_DOT__peg_._260 and 1580__SBML_DOT~SBML_DOT__peg_._261 and 1580__SBML_DOT~SBML_DOT__peg_._261) or 1580__SBML_DOT~SBML_DOT__peg_._260 | -
Gly-Try ABC transporters | H2O [cytosol] + ATP [cytosol] + Gly-Tyr [extracellular] -> ADP [cytosol] + Phosphate [cytosol] + H+ [cytosol] + Gly-Tyr [cytosol] | several | 3.A.1.5.- | (1580__SBML_DOT~SBML_DOT__peg_._182 or 1580__SBML_DOT~SBML_DOT__peg_._1841) or (1580__SBML_DOT~SBML_DOT__peg_._180 or 1580__SBML_DOT~SBML_DOT__peg_._1843) or (1580__SBML_DOT~SBML_DOT__peg_._183 or 1580__SBML_DOT~SBML_DOT__peg_._1842) or (1580__SBML_DOT~SBML_DOT__peg_._12 or 1580__SBML_DOT~SBML_DOT__peg_._1453 or 1580__SBML_DOT~SBML_DOT__peg_._15 or 1580__SBML_DOT~SBML_DOT__peg_._179 or 1580__SBML_DOT~SBML_DOT__peg_._1845 or 1580__SBML_DOT~SBML_DOT__peg_._1846 or 1580__SBML_DOT~SBML_DOT__peg_._2020 or 1580__SBML_DOT~SBML_DOT__peg_._2036 or 1580__SBML_DOT~SBML_DOT__peg_._2271 or 1580__SBML_DOT~SBML_DOT__peg_._28 or 1580__SBML_DOT~SBML_DOT__peg_._63) | -
ATP phosphohydrolase (ferric-ion-transporting) | H2O [cytosol] + ATP [cytosol] + fe3 [extracellular] -> ADP [cytosol] + Phosphate [cytosol] + H+ [cytosol] + fe3 [cytosol] | several | 3.6.3.30, 7.2.2.e | - | -
Proton sodium antiport | H+ [cytosol] + Na+ [extracellular] <-> H+ [extracellular] + Na+ [cytosol] | several | - | (1580__SBML_DOT~SBML_DOT__peg_._2459 or 1580__SBML_DOT~SBML_DOT__peg_._363 or 1580__SBML_DOT~SBML_DOT__peg_._443) or (1580__SBML_DOT~SBML_DOT__peg_._1181 or 1580__SBML_DOT~SBML_DOT__peg_._1839 or 1580__SBML_DOT~SBML_DOT__peg_._686) or (1580__SBML_DOT~SBML_DOT__peg_._1181 or 1580__SBML_DOT~SBML_DOT__peg_._1839 or 1580__SBML_DOT~SBML_DOT__peg_._686) | -
manganese transport in via proton symport | Mn2+ [extracellular] + H+ [extracellular] -> Mn2+ [cytosol] + H+ [cytosol] | several | 2.A.55.-.- | 1580__SBML_DOT~SBML_DOT__peg_._229 or 1580__SBML_DOT~SBML_DOT__peg_._341 or 1580__SBML_DOT~SBML_DOT__peg_._432 | -
cobalt transport in/out via permease (no H+) | Co2+ [cytosol] <-> Co2+ [extracellular] | several | - | 1580__SBML_DOT~SBML_DOT__peg_._2448 or 1580__SBML_DOT~SBML_DOT__peg_._318 | -
arsenobetaine transport in via ABC system | H2O [cytosol] + ATP [cytosol] + ARSENOBETAINE [extracellular] -> ADP [cytosol] + Phosphate [cytosol] + H+ [cytosol] + ARSENOBETAINE [cytosol] | several | - | 1580__SBML_DOT~SBML_DOT__peg_._260 and 1580__SBML_DOT~SBML_DOT__peg_._261 and 1580__SBML_DOT~SBML_DOT__peg_._261 | -
L-methionine S-oxide transport via ABC system | H2O [cytosol] + ATP [cytosol] + L-Methionine S-oxide [extracellular] -> ADP [cytosol] + Phosphate [cytosol] + H+ [cytosol] + L-Methionine S-oxide [cytosol] | several | - | 1580__SBML_DOT~SBML_DOT__peg_._2031 and 1580__SBML_DOT~SBML_DOT__peg_._2033 | -
Mercury (Hg+2) ABC transporter | H2O [cytosol] + ATP [cytosol] + Hg2+ [cytosol] -> ADP [cytosol] + Phosphate [cytosol] + H+ [cytosol] + Hg2+ [extracellular] | several | - | 1580__SBML_DOT~SBML_DOT__peg_._272 or 1580__SBML_DOT~SBML_DOT__peg_._278 | -
oligopeptide-transporting ATPase | H2O [cytosol] + ATP [cytosol] + Ala-Leu [extracellular] -> ADP [cytosol] + Phosphate [cytosol] + H+ [cytosol] + Ala-Leu [cytosol] | several | 3.6.3.23, 3.A.1.5.- | (1580__SBML_DOT~SBML_DOT__peg_._182 or 1580__SBML_DOT~SBML_DOT__peg_._1841) or (1580__SBML_DOT~SBML_DOT__peg_._180 or 1580__SBML_DOT~SBML_DOT__peg_._1843) or (1580__SBML_DOT~SBML_DOT__peg_._183 or 1580__SBML_DOT~SBML_DOT__peg_._1842) or (1580__SBML_DOT~SBML_DOT__peg_._12 or 1580__SBML_DOT~SBML_DOT__peg_._1453 or 1580__SBML_DOT~SBML_DOT__peg_._15 or 1580__SBML_DOT~SBML_DOT__peg_._179 or 1580__SBML_DOT~SBML_DOT__peg_._1845 or 1580__SBML_DOT~SBML_DOT__peg_._1846 or 1580__SBML_DOT~SBML_DOT__peg_._2020 or 1580__SBML_DOT~SBML_DOT__peg_._2036 or 1580__SBML_DOT~SBML_DOT__peg_._2271 or 1580__SBML_DOT~SBML_DOT__peg_._28 or 1580__SBML_DOT~SBML_DOT__peg_._63) | -
oligopeptide-transporting ATPase | H2O [cytosol] + ATP [cytosol] + gly-asp-L [extracellular] -> ADP [cytosol] + Phosphate [cytosol] + H+ [cytosol] + gly-asp-L [cytosol] | several | 3.6.3.23 | (1580__SBML_DOT~SBML_DOT__peg_._182 or 1580__SBML_DOT~SBML_DOT__peg_._1841) or (1580__SBML_DOT~SBML_DOT__peg_._180 or 1580__SBML_DOT~SBML_DOT__peg_._1843) or (1580__SBML_DOT~SBML_DOT__peg_._183 or 1580__SBML_DOT~SBML_DOT__peg_._1842) or (1580__SBML_DOT~SBML_DOT__peg_._12 or 1580__SBML_DOT~SBML_DOT__peg_._1453 or 1580__SBML_DOT~SBML_DOT__peg_._15 or 1580__SBML_DOT~SBML_DOT__peg_._179 or 1580__SBML_DOT~SBML_DOT__peg_._1845 or 1580__SBML_DOT~SBML_DOT__peg_._1846 or 1580__SBML_DOT~SBML_DOT__peg_._2020 or 1580__SBML_DOT~SBML_DOT__peg_._2036 or 1580__SBML_DOT~SBML_DOT__peg_._2271 or 1580__SBML_DOT~SBML_DOT__peg_._28 or 1580__SBML_DOT~SBML_DOT__peg_._63) | -
cytochrome oxidase bd (menaquinol-8: 2 protons) | 0.5 O2 [cytosol] + 2 H+ [cytosol] + Menaquinol 8 [cytosol] -> H2O [cytosol] + 2 H+ [extracellular] + Menaquinone 8 [cytosol] | several | - | 1580__SBML_DOT~SBML_DOT__peg_._1719 or 1580__SBML_DOT~SBML_DOT__peg_._1718 | -
Hypoxanthine ion-coupled transport | H+ [extracellular] + HYXN [extracellular] <-> H+ [cytosol] + HYXN [cytosol] | several | - | 1580__SBML_DOT~SBML_DOT__peg_._2384 | -
Crotono-betaine ABC transport | H2O [cytosol] + ATP [cytosol] + crotonobetaine [extracellular] -> ADP [cytosol] + Phosphate [cytosol] + H+ [cytosol] + crotonobetaine [cytosol] | several | - | 1580__SBML_DOT~SBML_DOT__peg_._260 and 1580__SBML_DOT~SBML_DOT__peg_._261 and 1580__SBML_DOT~SBML_DOT__peg_._261 | -
Dipeptide transport via ABC system (gly-pro-L) | H2O [cytosol] + ATP [cytosol] + gly-pro-L [extracellular] -> ADP [cytosol] + Phosphate [cytosol] + H+ [cytosol] + gly-pro-L [cytosol] | several | 3.A.1.5.- | (1580__SBML_DOT~SBML_DOT__peg_._182 or 1580__SBML_DOT~SBML_DOT__peg_._1841) or (1580__SBML_DOT~SBML_DOT__peg_._180 or 1580__SBML_DOT~SBML_DOT__peg_._1843) or (1580__SBML_DOT~SBML_DOT__peg_._183 or 1580__SBML_DOT~SBML_DOT__peg_._1842) or (1580__SBML_DOT~SBML_DOT__peg_._12 or 1580__SBML_DOT~SBML_DOT__peg_._1453 or 1580__SBML_DOT~SBML_DOT__peg_._15 or 1580__SBML_DOT~SBML_DOT__peg_._179 or 1580__SBML_DOT~SBML_DOT__peg_._1845 or 1580__SBML_DOT~SBML_DOT__peg_._1846 or 1580__SBML_DOT~SBML_DOT__peg_._2020 or 1580__SBML_DOT~SBML_DOT__peg_._2036 or 1580__SBML_DOT~SBML_DOT__peg_._2271 or 1580__SBML_DOT~SBML_DOT__peg_._28 or 1580__SBML_DOT~SBML_DOT__peg_._63) | -
Gly-Leu ABC transporters | H2O [cytosol] + ATP [cytosol] + Gly-Leu [extracellular] -> ADP [cytosol] + Phosphate [cytosol] + H+ [cytosol] + Gly-Leu [cytosol] | several | 3.A.1.5.- | (1580__SBML_DOT~SBML_DOT__peg_._182 or 1580__SBML_DOT~SBML_DOT__peg_._1841) or (1580__SBML_DOT~SBML_DOT__peg_._180 or 1580__SBML_DOT~SBML_DOT__peg_._1843) or (1580__SBML_DOT~SBML_DOT__peg_._183 or 1580__SBML_DOT~SBML_DOT__peg_._1842) or (1580__SBML_DOT~SBML_DOT__peg_._12 or 1580__SBML_DOT~SBML_DOT__peg_._1453 or 1580__SBML_DOT~SBML_DOT__peg_._15 or 1580__SBML_DOT~SBML_DOT__peg_._179 or 1580__SBML_DOT~SBML_DOT__peg_._1845 or 1580__SBML_DOT~SBML_DOT__peg_._1846 or 1580__SBML_DOT~SBML_DOT__peg_._2020 or 1580__SBML_DOT~SBML_DOT__peg_._2036 or 1580__SBML_DOT~SBML_DOT__peg_._2271 or 1580__SBML_DOT~SBML_DOT__peg_._28 or 1580__SBML_DOT~SBML_DOT__peg_._63) | -
O2 transport via diffusion | O2 [extracellular] <-> O2 [cytosol] | several | - | - | -
Dipeptide transport via ABC system (gly-glu) | H2O [cytosol] + ATP [cytosol] + gly-glu-L [extracellular] -> ADP [cytosol] + Phosphate [cytosol] + H+ [cytosol] + gly-glu-L [cytosol] | several | - | (1580__SBML_DOT~SBML_DOT__peg_._182 or 1580__SBML_DOT~SBML_DOT__peg_._1841) or (1580__SBML_DOT~SBML_DOT__peg_._180 or 1580__SBML_DOT~SBML_DOT__peg_._1843) or (1580__SBML_DOT~SBML_DOT__peg_._183 or 1580__SBML_DOT~SBML_DOT__peg_._1842) or (1580__SBML_DOT~SBML_DOT__peg_._12 or 1580__SBML_DOT~SBML_DOT__peg_._1453 or 1580__SBML_DOT~SBML_DOT__peg_._15 or 1580__SBML_DOT~SBML_DOT__peg_._179 or 1580__SBML_DOT~SBML_DOT__peg_._1845 or 1580__SBML_DOT~SBML_DOT__peg_._1846 or 1580__SBML_DOT~SBML_DOT__peg_._2020 or 1580__SBML_DOT~SBML_DOT__peg_._2036 or 1580__SBML_DOT~SBML_DOT__peg_._2271 or 1580__SBML_DOT~SBML_DOT__peg_._28 or 1580__SBML_DOT~SBML_DOT__peg_._63) | -
oligopeptide-transporting ATPase | H2O [cytosol] + ATP [cytosol] + Ala-Gln [extracellular] -> ADP [cytosol] + Phosphate [cytosol] + H+ [cytosol] + Ala-Gln [cytosol] | several | 3.6.3.23, 3.A.1.5.- | (1580__SBML_DOT~SBML_DOT__peg_._182 or 1580__SBML_DOT~SBML_DOT__peg_._1841) or (1580__SBML_DOT~SBML_DOT__peg_._180 or 1580__SBML_DOT~SBML_DOT__peg_._1843) or (1580__SBML_DOT~SBML_DOT__peg_._183 or 1580__SBML_DOT~SBML_DOT__peg_._1842) or (1580__SBML_DOT~SBML_DOT__peg_._12 or 1580__SBML_DOT~SBML_DOT__peg_._1453 or 1580__SBML_DOT~SBML_DOT__peg_._15 or 1580__SBML_DOT~SBML_DOT__peg_._179 or 1580__SBML_DOT~SBML_DOT__peg_._1845 or 1580__SBML_DOT~SBML_DOT__peg_._1846 or 1580__SBML_DOT~SBML_DOT__peg_._2020 or 1580__SBML_DOT~SBML_DOT__peg_._2036 or 1580__SBML_DOT~SBML_DOT__peg_._2271 or 1580__SBML_DOT~SBML_DOT__peg_._28 or 1580__SBML_DOT~SBML_DOT__peg_._63) | -
Uracil permease | H+ [extracellular] + Uracil [extracellular] <-> H+ [cytosol] + Uracil [cytosol] | several | 2.A.40.-.- | (1580__SBML_DOT~SBML_DOT__peg_._2344 or 1580__SBML_DOT~SBML_DOT__peg_._426) or 1580__SBML_DOT~SBML_DOT__peg_._1803 | -
ATP phosphohydrolase (polar-amino-acid-importing) | H2O [cytosol] + ATP [cytosol] + L-Glutamine [extracellular] -> ADP [cytosol] + Phosphate [cytosol] + L-Glutamine [cytosol] + H+ [cytosol] | several | 3.6.3.21, 7.4.2.1 | 1580__SBML_DOT~SBML_DOT__peg_._1851 or 1580__SBML_DOT~SBML_DOT__peg_._674 | -
Dipeptide transport via ABC system (met-ala) | H2O [cytosol] + ATP [cytosol] + met-L-ala-L [extracellular] -> ADP [cytosol] + Phosphate [cytosol] + H+ [cytosol] + met-L-ala-L [cytosol] | several | 3.A.1.5.- | (1580__SBML_DOT~SBML_DOT__peg_._182 or 1580__SBML_DOT~SBML_DOT__peg_._1841) or (1580__SBML_DOT~SBML_DOT__peg_._180 or 1580__SBML_DOT~SBML_DOT__peg_._1843) or (1580__SBML_DOT~SBML_DOT__peg_._183 or 1580__SBML_DOT~SBML_DOT__peg_._1842) or (1580__SBML_DOT~SBML_DOT__peg_._12 or 1580__SBML_DOT~SBML_DOT__peg_._1453 or 1580__SBML_DOT~SBML_DOT__peg_._15 or 1580__SBML_DOT~SBML_DOT__peg_._179 or 1580__SBML_DOT~SBML_DOT__peg_._1845 or 1580__SBML_DOT~SBML_DOT__peg_._1846 or 1580__SBML_DOT~SBML_DOT__peg_._2020 or 1580__SBML_DOT~SBML_DOT__peg_._2036 or 1580__SBML_DOT~SBML_DOT__peg_._2271 or 1580__SBML_DOT~SBML_DOT__peg_._28 or 1580__SBML_DOT~SBML_DOT__peg_._63) | -
Dipeptide transport via ABC system (gly-asn) | H2O [cytosol] + ATP [cytosol] + gly-asn-L [extracellular] -> ADP [cytosol] + Phosphate [cytosol] + H+ [cytosol] + gly-asn-L [cytosol] | several | 3.A.1.5.- | (1580__SBML_DOT~SBML_DOT__peg_._182 or 1580__SBML_DOT~SBML_DOT__peg_._1841) or (1580__SBML_DOT~SBML_DOT__peg_._180 or 1580__SBML_DOT~SBML_DOT__peg_._1843) or (1580__SBML_DOT~SBML_DOT__peg_._183 or 1580__SBML_DOT~SBML_DOT__peg_._1842) or (1580__SBML_DOT~SBML_DOT__peg_._12 or 1580__SBML_DOT~SBML_DOT__peg_._1453 or 1580__SBML_DOT~SBML_DOT__peg_._15 or 1580__SBML_DOT~SBML_DOT__peg_._179 or 1580__SBML_DOT~SBML_DOT__peg_._1845 or 1580__SBML_DOT~SBML_DOT__peg_._1846 or 1580__SBML_DOT~SBML_DOT__peg_._2020 or 1580__SBML_DOT~SBML_DOT__peg_._2036 or 1580__SBML_DOT~SBML_DOT__peg_._2271 or 1580__SBML_DOT~SBML_DOT__peg_._28 or 1580__SBML_DOT~SBML_DOT__peg_._63) | -
Potassium uptake | K+ [extracellular] <-> K+ [cytosol] | several | 1.A.1.-.- | 1580__SBML_DOT~SBML_DOT__peg_._871 | -
Lactose transport via proton symport | H+ [extracellular] + LACT [extracellular] <-> H+ [cytosol] + LACT [cytosol] | several | - | 1580__SBML_DOT~SBML_DOT__peg_._1823 | -
oligopeptide-transporting ATPase | H2O [cytosol] + ATP [cytosol] + Ala-His [extracellular] -> ADP [cytosol] + Phosphate [cytosol] + H+ [cytosol] + Ala-His [cytosol] | several | 3.6.3.23, 3.A.1.5.- | (1580__SBML_DOT~SBML_DOT__peg_._182 or 1580__SBML_DOT~SBML_DOT__peg_._1841) or (1580__SBML_DOT~SBML_DOT__peg_._180 or 1580__SBML_DOT~SBML_DOT__peg_._1843) or (1580__SBML_DOT~SBML_DOT__peg_._183 or 1580__SBML_DOT~SBML_DOT__peg_._1842) or (1580__SBML_DOT~SBML_DOT__peg_._12 or 1580__SBML_DOT~SBML_DOT__peg_._1453 or 1580__SBML_DOT~SBML_DOT__peg_._15 or 1580__SBML_DOT~SBML_DOT__peg_._179 or 1580__SBML_DOT~SBML_DOT__peg_._1845 or 1580__SBML_DOT~SBML_DOT__peg_._1846 or 1580__SBML_DOT~SBML_DOT__peg_._2020 or 1580__SBML_DOT~SBML_DOT__peg_._2036 or 1580__SBML_DOT~SBML_DOT__peg_._2271 or 1580__SBML_DOT~SBML_DOT__peg_._28 or 1580__SBML_DOT~SBML_DOT__peg_._63) | -
thiamine transport via ABC system | H2O [cytosol] + ATP [cytosol] + Thiamin [extracellular] -> ADP [cytosol] + Phosphate [cytosol] + H+ [cytosol] + Thiamin [cytosol] | several | 7.6.2.p | 1580__SBML_DOT~SBML_DOT__peg_._1905 and 1580__SBML_DOT~SBML_DOT__peg_._1906 | -
Myo-inositol transporter 1 | H+ [extracellular] + L-Inositol [extracellular] <-> H+ [cytosol] + L-Inositol [cytosol] | several | - | 1580__SBML_DOT~SBML_DOT__peg_._2428 | -
CO2 transporter via diffusion | CO2 [extracellular] <-> CO2 [cytosol] | several | - | - | -
chlorideion transport out via diffusion | Cl- [extracellular] -> Cl- [cytosol] | several | - | - | -
calcium transport in/out via proton antiporter | Ca2+ [extracellular] + H+ [cytosol] -> Ca2+ [cytosol] + H+ [extracellular] | several | 2.A.19.-.- | - | -
Pantothenate sodium symporter | PAN [extracellular] + Na+ [extracellular] -> PAN [cytosol] + Na+ [cytosol] | several | - | - | -
ATP phosphohydrolase (polar-amino-acid-importing) | H2O [cytosol] + ATP [cytosol] + L-Arginine [extracellular] -> ADP [cytosol] + Phosphate [cytosol] + L-Arginine [cytosol] + H+ [cytosol] | several | 3.6.3.21, 3.A.1.3.- | - | -
Octadecanoate transport via proton symport | H+ [extracellular] + ocdca [extracellular] -> H+ [cytosol] + ocdca [cytosol] | several | - | - | -
nonpolar-amino-acid-transporting ATPase | H2O [cytosol] + ATP [cytosol] + L-Valine [extracellular] -> ADP [cytosol] + Phosphate [cytosol] + H+ [cytosol] + L-Valine [cytosol] | several | 3.6.3.22 | - | -
M-diaminopimelic acid ABC transport | H2O [cytosol] + ATP [cytosol] + meso-2,6-Diaminopimelate [extracellular] -> ADP [cytosol] + Phosphate [cytosol] + H+ [cytosol] + meso-2,6-Diaminopimelate [cytosol] | several | 7.4.2.- | - | -
Menaquinone transport | Menaquinone 7 [extracellular] -> Menaquinone 7 [cytosol] | several | - | - | -
folate transport via proton simport | H+ [extracellular] + Folate [extracellular] -> H+ [cytosol] + Folate [cytosol] | several | - | - | -
Hexadecanoate transport via proton symport | H+ [extracellular] + Palmitate [extracellular] -> H+ [cytosol] + Palmitate [cytosol] | several | - | - | -
nonpolar-amino-acid-transporting ATPase | H2O [cytosol] + ATP [cytosol] + L-Isoleucine [extracellular] -> ADP [cytosol] + Phosphate [cytosol] + H+ [cytosol] + L-Isoleucine [cytosol] | several | 3.6.3.22 | - | -
NADH dehydrogenase (demethylmenaquinone-8 & 2.8 protons) | NAD [cytosol] + 2.8 H+ [extracellular] + 2-Demethylmenaquinol 8 [cytosol] -> NADH [cytosol] + 3.8 H+ [cytosol] + 2-Demethylmenaquinone 8 [cytosol] | several | 1.6.5.3 | - | -
putrescine transport via ABC system | H2O [cytosol] + ATP [cytosol] + Putrescine [extracellular] -> ADP [cytosol] + Phosphate [cytosol] + H+ [cytosol] + Putrescine [cytosol] | several | 3.6.3.31 | - | -
L-tryptophan transport in via proton symport | L-Tryptophan [extracellular] + H+ [extracellular] -> L-Tryptophan [cytosol] + H+ [cytosol] | several | 2.A.3.1.- | - | -
spermidine transport via ABC system | H2O [cytosol] + ATP [cytosol] + Spermidine [extracellular] -> ADP [cytosol] + Phosphate [cytosol] + H+ [cytosol] + Spermidine [cytosol] | several | 3.6.3.31 | - | -
Heme transport via ABC system | H2O [cytosol] + ATP [cytosol] + Heme [extracellular] -> ADP [cytosol] + Phosphate [cytosol] + Heme [cytosol] + H+ [cytosol] | several | - | - | -
Copper transport via ABC system | H2O [cytosol] + ATP [cytosol] + Cu2+ [extracellular] -> ADP [cytosol] + Phosphate [cytosol] + Cu2+ [cytosol] + H+ [cytosol] | several | - | 1580__SBML_DOT~SBML_DOT__peg_._272 or 1580__SBML_DOT~SBML_DOT__peg_._278 | -
Copper-transporting ATPase | H2O [cytosol] + ATP [cytosol] + Cu2+ [cytosol] -> ADP [cytosol] + Phosphate [cytosol] + Cu2+ [extracellular] + H+ [cytosol] | several | 3.6.3.-, 3.6.3.4, 3.A.3.-.- | 1580__SBML_DOT~SBML_DOT__peg_._272 or 1580__SBML_DOT~SBML_DOT__peg_._278 | -
Mg2+-importing ATPase | H2O [cytosol] + ATP [cytosol] + Mg [extracellular] -> ADP [cytosol] + Phosphate [cytosol] + H+ [cytosol] + Mg [cytosol] | several | 3.6.3.2, 7.2.2.m | - | -
magnesium transport in/out via permease (no H+) | Mg [cytosol] <-> Mg [extracellular] | several | 1.A.35.-.- | 1580__SBML_DOT~SBML_DOT__peg_._2448 or 1580__SBML_DOT~SBML_DOT__peg_._318 | -

Subsystem: Transport